A KEGG organism pathway
Organism: Bacillus sp. X1(2014) (Prokaryotes > Bacteria > Bacilli > Bacillus)
Derived from the reference map by orthology, which does not show that the pathway is active here.

Reaction sequence 1 (genes listed for only part of it)
Step 1: D-Glucose 1-phosphate => dTDP-glucose. dTTP + D-Glucose 1-phosphate <=> Diphosphate + dTDP-glucose (R02328, EC 2.7.7.24). Catalysed by glucose-1-phosphate thymidylyltransferase: HW35_07485.
Step 2: dTDP-glucose => dTDP-4-oxo-6-deoxy-D-glucose. Reaction R06513. No gene is listed for this step.
Step 3: dTDP-4-oxo-6-deoxy-D-glucose <=> dTDP-4-dehydro-beta-L-rhamnose (R06514, EC 5.1.3.13). Catalysed by dTDP-4-dehydrorhamnose 3,5-epimerase: HW35_07500.
Step 4: dTDP-4-dehydro-beta-L-rhamnose => dTDP-L-rhamnose. dTDP-L-rhamnose + NADP+ <=> dTDP-4-dehydro-beta-L-rhamnose + NADPH + H+ (R02777, EC 1.1.1.133). Catalysed by dTDP-4-dehydrorhamnose reductase: HW35_07495.

Compounds on the reference map, across all species
D-Glucose 1-phosphate; dTDP-4-dehydro-beta-L-rhamnose; dTDP-glucose; dTDP-6-deoxy-beta-L-talose; dTDP-L-rhamnose; dTDP-4-amino-4,6-dideoxy-D-glucose; dTDP-D-glucuronate; dTDP-3,4-dioxo-2,6-dideoxy-D-glucose; dTDP-D-fucose; dTDP-4-dimethylamino-4,6-dideoxy-5-C-methyl-D-allose; dTDP-4-oxo-5-C-methyl-L-rhamnose; dTDP-4-amino-4,6-dideoxy-5-C-methyl-D-allose; dTDP-4-oxo-6-deoxy-D-glucose; dTDP-3-oxo-6-deoxy-D-glucose; dTDP-3-oxo-4,6-dideoxy-D-glucose; dTDP-3-amino-3,4,6-trideoxy-D-glucose; dTDP-D-desosamine; dTDP-6-deoxy-D-allose; dTDP-3-methyl-4-oxo-2,6-dideoxy-L-allose; dTDP-L-mycarose; Maltol; dTDP-L-megosamine; dTDP-L-olivose; dTDP-L-oleandrose; dTDP-4-oxo-2,6-dideoxy-D-glucose; dTDP-3-amino-3,6-dideoxy-D-glucose; dTDP-4-oxo-6-deoxy-D-allose; dTDP-4-oxo-2,6-dideoxy-L-mannose; dTDP-4-oxo-2,6-dideoxy-D-allose; dTDP-D-mycaminose; dTDP-3-amino-2,3,6-trideoxy-4-keto-D-glucose; dTDP-5-dimethyl-L-lyxose; dTDP-3-oxo-2,6-dideoxy-D-glucose; dTDP-2,6-dideoxy-D-kanosamine; dTDP-D-angolosamine; dTDP-4-oxo-2,3,6-trideoxy-D-glucose; dTDP-4-amino-2,3,4,6-tetradeoxy-D-glucose; dTDP-D-forosamine; dTDP-3-methyl-4-oxo-2,6-dideoxy-D-glucose; dTDP-3-amino-3,6-dideoxy-alpha-D-galactopyranose; dTDP-3-dimethylamino-3,6-dideoxy-alpha-D-galactopyranose; dTDP-3-dehydro-6-deoxy-alpha-D-galactopyranose; dTDP-3-acetamido-3,6-dideoxy-alpha-D-galactopyranose; dTDP-alpha-D-fucofuranose; dTDP-3-O-methyl-4-oxo-2,6-dideoxy-L-mannose; dTDP-3-N,N-dimethylamino-2,3,6-trideoxy-4-keto-D-glucose; dTDP-3-N,N-dimethylamino-4-oxo-2,3,6-trideoxy-L-allose; dTDP-4-hydroxyamino-4,6-dideoxy-alpha-D-glucose; dTDP-4-deoxy-4-thio-alpha-D-digitoxose; dTDP-3-O-methyl-beta-L-rhamnose; dTDP-4-oxo-alpha-D-xylose; dTDP-4-oxo-2-deoxy-alpha-D-pentos-2-ene; dTDP-4-oxo-2-deoxy-beta-L-xylose; dTDP-4-amino-2,4-dideoxy-beta-L-xylose; dTDP-4-methylamino-2,4-dideoxy-beta-L-xylose; dTDP-4-ethylamino-3-O-methyl-2,4-dideoxy-L-threo-pentopyranose; dTDP-3-methyl-4-oxo-alpha-D-ribopyranose; dTDP-madurosamine

The pathway described above: Polyketide sugar unit biosynthesis - Bacillus sp. X1(2014)
KEGG pathway gst00523
Class: Metabolism > Metabolism of terpenoids and polyketides

Related pathways
* Novobiocin biosynthesis; Amino sugar and nucleotide sugar metabolism; Streptomycin biosynthesis
